One subsystem of BL7 (wtscott31/megasphaera-mjr8396c-gem), a genome-scale metabolic model of an organism or community that the file does not name: 7 reactions and 3 genes.

reaction | equation | compartment | EC | gene rule | PMID
pyruvate:pyruvate acetaldehydetransferase (decarboxylating) | H+ + 2 Pyruvate -> CO2 + ALCTT | cytosol | 2.2.1.6 | APHX01000001_1_18 or APHX01000016_1_4 or APHX01000023_1_53 | -
2-Acetolactate pyruvate-lyase (carboxylating) | ALCTT + TPP <-> Pyruvate + 2-Hydroxyethyl-ThPP | cytosol | 2.2.1.6 | APHX01000001_1_18 or APHX01000016_1_4 or APHX01000023_1_53 | -
pyruvate:thiamin diphosphate acetaldehydetransferase (decarboxylating) | H+ + Pyruvate + TPP -> CO2 + 2-Hydroxyethyl-ThPP | cytosol | 2.2.1.6 | APHX01000001_1_18 or APHX01000016_1_4 or APHX01000023_1_53 | -
(S)-2-Aceto-2-hydroxybutanoate pyruvate-lyase (carboxylating) | 2-Hydroxyethyl-ThPP + 2-Oxobutyrate <-> TPP + 2-Aceto-2-hydroxybutanoate | cytosol | 2.2.1.6 | APHX01000001_1_18 or APHX01000016_1_4 or APHX01000023_1_53 | -
(S)-2-Acetolactate pyruvate-lyase (carboxylating) | TPP + (2S)-2-hydroxy-2-methyl-3-oxobutanoate <-> Pyruvate + 2-Hydroxyethyl-ThPP | cytosol | 2.2.1.6 | APHX01000001_1_18 or APHX01000016_1_4 or APHX01000023_1_53 | -
pyruvate:2-oxobutanoate acetaldehydetransferase (decarboxylating) | H+ + Pyruvate + 2-Oxobutyrate -> CO2 + 2-Aceto-2-hydroxybutanoate | cytosol | 2.2.1.6 | APHX01000001_1_18 or APHX01000016_1_4 or APHX01000023_1_53 | -
pyruvate:pyruvate acetaldehydetransferase (decarboxylating) | H+ + 2 Pyruvate -> CO2 + (2S)-2-hydroxy-2-methyl-3-oxobutanoate | cytosol | 2.2.1.6 | APHX01000001_1_18 or APHX01000016_1_4 or APHX01000023_1_53 | -

Subsystem: pyruvate fermentation to (R)-acetoin I